AGORA2 Bacteroides clarus YIT 12056: Vitamin B6 metabolism
Organism: Bacteroides clarus YIT 12056
11 reactions and 12 genes.

reaction | equation | compartment | EC | gene rule | PMID
Erythrose 4-phosphate dehydrogenase | D-Erythrose 4-phosphate + H2O + NAD+ ⇌ 4-Phospho-D-erythronate + 2 H+ + NADH | cytosol | 1.2.1.72 | 762984.3.2298.peg | -
Erythronate 4-phosphate (4per) dehydrogenase | 4-Phospho-D-erythronate + NAD+ ⇌ H+ + NADH + 2-Oxo-3-hydroxy-4-phosphobutanoate | cytosol | 1.1.1.290 | 762984.3.1810_4.peg or 762984.3.43_3.peg or 762984.3.950_4.peg | -
O-Phospho-4-hydroxy-L-threonine:2-oxoglutarate aminotransferase | L-glutamate + 2-Oxo-3-hydroxy-4-phosphobutanoate ⇌ 2-Oxoglutarate + O-Phospho-4-hydroxy-L-threonine | cytosol | 2.6.1.52 | 762984.3.951.peg | -
4-Hydroxy-L-threonine synthase | H2O + O-Phospho-4-hydroxy-L-threonine → 4-Hydroxy-L-threonine + phosphate | cytosol | 4.2.3.1 | g.3280.peg.1855 | -
Pyridoxine 5-phosphate synthase | 1-deoxy-D-xylulose 5-phosphate + NAD+ + O-Phospho-4-hydroxy-L-threonine → CO2 + 2 H2O + H+ + NADH + Pyridoxine 5-phosphate + phosphate | cytosol | 2.6.99.2 | 762984.3.peg.2481 | -
Pyridoxine 5-Phosphate Oxidase | O2 + Pyridoxine 5-phosphate → Hydrogen peroxide + Pyridoxal 5-phosphate | cytosol | 1.4.3.5 | 762984.3.123.peg | -
pyridoxine 5-phosphate oxidase (anaerboic | NAD+ + Pyridoxine 5-phosphate → H+ + NADH + Pyridoxal 5-phosphate | cytosol | 1.4.3.5 | 762984.3.peg.123 | -
NAD-dependent threonine 4-phosphate dehydrogenase | NAD+ + O-Phospho-4-hydroxy-L-threonine ⇌ 2-Amino-3-oxo-4-phosphonooxybutyrate + H+ + NADH | cytosol | 1.1.1.262 | 762984.3.2219_6.peg | -
4-hydroxythreonine-4-phosphate dehydrogenase | 2-Amino-3-oxo-4-phosphonooxybutyrate + H+ → 3-Amino-2-oxopropyl phosphate + CO2 | cytosol | 1.1.1.262 | g.3280.peg.1661 | -
pyridoxine 5-phosphate synthase | 3-Amino-2-oxopropyl phosphate + 1-deoxy-D-xylulose 5-phosphate → 2 H2O + H+ + Pyridoxine 5-phosphate + phosphate | cytosol | 2.6.99.2 | 762984.3.2481.peg | -
Pyridoxamine 5-Phosphate Oxidase | H2O + O2 + Pyridoxamine 5-phosphate → Hydrogen peroxide + Ammonium + Pyridoxal 5-phosphate | cytosol | 1.4.3.5 | 762984.3.peg.123 | -

Genes: g.3280.peg.1855, g.3280.peg.1661, 762984.3.2298.peg, 762984.3.951.peg, 762984.3.123.peg, 762984.3.peg.123, 762984.3.peg.2481, 762984.3.2481.peg, 762984.3.1810_4.peg, 762984.3.43_3.peg, 762984.3.950_4.peg, 762984.3.2219_6.peg